tetrahydrofolate biosynthesis in an organism or community that the file does not name
Subsystem of filtered-Reactions.tbl (DriesClose/Validation-PaRMMoSaHN), a genome-scale metabolic model of an organism or community that the file does not name. It holds 8 reactions and 3 genes.

1. 10-Formyltetrahydrofolate:L-glutamate ligase (ADP-forming) (rxn01210_c0), EC 6.3.2.12
   ATP + L-Glutamate + 10-Formyltetrahydrofolate -> H+ + ADP + Phosphate + 10-Formyl-THF-L-glutamate  (cytosol)
   Genes: NOEMGP_04745 or NOEMGP_20200
   MetaNetX MNXR107108

2. 7,8-dihydropteroate:L-glutamate ligase (ADP-forming) (rxn01603_c0), EC 6.3.2.12
   ATP + L-Glutamate + Dihydropteroate -> H+ + ADP + Phosphate + Dihydrofolate  (cytosol)
   Genes: NOEMGP_04745 or NOEMGP_20200
   MetaNetX MNXR97403

3. 5,6,7,8-Tetrahydrofolate:NAD+ oxidoreductase (rxn00684_c0), EC 1.5.1.3, 1.5.1.4
   NAD + Tetrahydrofolate <-> H+ + NADH + Dihydrofolate  (cytosol)
   Genes: NOEMGP_03860
   KEGG R00936; MetaNetX MNXR97402

4. 5,6,7,8-Tetrahydrofolate:NADP+ oxidoreductase (rxn00686_c0), EC 1.5.1.3, 1.5.1.4
   NADP + Tetrahydrofolate <-> H+ + NADPH + Dihydrofolate  (cytosol)
   Genes: NOEMGP_03860
   KEGG R00939; MetaNetX MNXR97401

5. Dihydrofolate:NAD+ oxidoreductase (rxn01601_c0), EC 1.5.1.3, 1.5.1.4
   NAD + Dihydrofolate <-> H+ + NADH + Folate  (cytosol)
   Genes: NOEMGP_03860
   KEGG R02235; MetaNetX MNXR97399

6. Dihydrofolate:NADP+ oxidoreductase (rxn01602_c0), EC 1.5.1.3, 1.5.1.4
   H+ + NADPH + Folate -> NADP + Dihydrofolate  (cytosol)
   Genes: NOEMGP_03860
   KEGG R02236; MetaNetX MNXR97400

7. 5,6,7,8-tetrahydrofolate:NADP+ oxidoreductase (rxn12649_c0), EC 1.5.1.3, 1.5.1.4
   2 H+ + 2 NADPH + Folate -> 2 NADP + Tetrahydrofolate  (cytosol)
   Genes: NOEMGP_03860
   KEGG R00940; MetaNetX MNXR104810

8. 5,6,7,8-Tetrahydrofolate:NAD+ oxidoreductase (rxn14120_c0), EC 1.5.1.3, 1.5.1.4
   2 H+ + 2 NADH + Folate -> 2 NAD + Tetrahydrofolate  (cytosol)
   Genes: NOEMGP_03860
   KEGG R00937; MetaNetX MNXR104809